Prokaryote_Universal (emmamglass/reconstructor): glucose and glucose-1-phosphate degradation
Organism: an organism or community that the file does not name
4 reactions.
The model file names no subsystems; reactions are grouped by the subsystem or pathway that their identifiers have in BiGG, VMH, KEGG or MetaCyc, so a group may be only a fragment of its pathway.

1. D-Glucose-1-phosphate phosphohydrolase (rxn00221_c), EC 3.1.3.10
   H2O + Glucose-1-phosphate => Phosphate + D-Glucose  (cytosol)

2. alpha-D-glucose-1-phosphate phosphohydrolase (rxn19811_c), EC 3.1.3.10
   H2O + Glucose-1-phosphate => Phosphate + (2R,3S,4R,5R)-2,3,4,5,6-pentahydroxyhexanal  (cytosol)

3. alpha-D-glucose-1-phosphate phosphohydrolase (rxn19812_c), EC 3.1.3.10
   H2O + Glucose-1-phosphate => Phosphate + (2R,3S,4R,5R)-2,3,4,5,6-pentahydroxyhexanal  (cytosol)

4. Glucose-1-Phosphatase (rxn29957_c), EC 3.1.3.10
   H2O + Glucose-1-phosphate => Phosphate + D-Glucose  (cytosol)